1659.4 (emmamglass/PATHGENN): Vitamin B6 metabolism
Organism: Actinomyces israelii
8 reactions and 5 genes.
The model file names no subsystems; reactions are grouped by the subsystem or pathway that their identifiers have in BiGG, VMH, KEGG or MetaCyc, so a group may be only a fragment of its pathway.
Identifiers like air:NCTC12972_01979 are KEGG genes, often of other species, which seem to stand in for this genome's matching genes.

reaction | equation | compartment | EC | gene rule | PMID
2.7.1.35 (Plastidal) | Pyridoxol + ATP <-> Pyridoxine phosphate + ADP + H+ | cytosol | 2.7.1.-, 2.7.1.35 | air:NCTC12972_01979 | -
2.7.1.35 (Plastidal) | PM + ATP <-> Pyridoxamine phosphate + ADP + H+ | cytosol | 2.7.1.35 | air:NCTC12972_01979 | -
NAD-dependent threonine 4-phosphate dehydrogenase | 4-(Phosphonooxy)-threonine + NAD <-> 2-Amino-3-oxo-4-phosphonooxybutyrate + NADH + H+ | cytosol | 1.1.1.262 | rhj:HZY79_12550 | -
rxn05116 | H+ + 2-Amino-3-oxo-4-phosphonooxybutyrate -> 3-Amino-2-oxopropyl phosphate + CO2 | cytosol | - | rhj:HZY79_12550 | -
O-Phospho-4-hydroxy-L-threonine phospho-lyase (adding water) | H2O + 4-(Phosphonooxy)-threonine -> 4-Hydroxy-L-threonine + Phosphate | cytosol | 4.2.3.1 | air:NCTC12972_01908 | -
O-Phospho-4-hydroxy-L-threonine:2-oxoglutarate aminotransferase | 4-(Phosphonooxy)-threonine + 2-Oxoglutarate <-> 2-Oxo-3-hydroxy-4-phosphobutanoate + L-Glutamate | cytosol | 2.6.1.52 | air:NCTC12972_01953 | -
PYRIDOXINE-4-DEHYDROGENASE-RXN | NADP + Pyridoxol <-> NADPH + H+ + Pyridoxal | cytosol | 1.1.1.65 | bur:Bcep18194_B1236 | -
Rxnbwi-11.D | Pyridoxal + ATP <-> Pyridoxal phosphate + ADP + H+ | cytosol | 2.7.1.35 | air:NCTC12972_01979 | -